JX_bin_29_pep (JianfengLiu1/Biohydrogen_GEMs_iMeta): Glycine and Serine Metabolism
Organism: an organism or community that the file does not name
8 reactions and 3 genes.
The model file names no subsystems; reactions are grouped by the subsystem or pathway that their identifiers have in BiGG, VMH, KEGG or MetaCyc, so a group may be only a fragment of its pathway.

1. Glycerate kinase, EC 2.7.1.165, 2.7.1.31
   ATP + (R)-Glycerate => D-Glycerate 2-phosphate + ADP + H+  (cytosol)

2. L-threonine dehydrogenase, EC 1.1.1.103
   NAD+ + L-Threonine => L-2-Amino-3-oxobutanoate + H+ + NADH  (cytosol)
   Genes: JX_bin_29_GM000323

3. Phosphoglycerate dehydrogenase, EC 1.1.1.95
   3-Phospho-D-glycerate + NAD+ => 3-Phosphohydroxypyruvate + H+ + NADH  (cytosol)

4. Phosphoserine transaminase, EC 2.6.1.52
   3-Phosphohydroxypyruvate + L-Glutamate => O-Phospho-L-serine + 2-Oxoglutarate  (cytosol)

5. Phosphoserine phosphatase (L-serine), EC 3.1.3.3
   H2O + O-Phospho-L-serine => Phosphate + L-Serine  (cytosol)
   Genes: JX_bin_29_GM000630

6. Glycine hydroxymethyltransferase, reversible, EC 2.1.2.1
   L-Serine + 5,6,7,8-Tetrahydrofolate <=> Glycine + H2O + 5,10-Methylenetetrahydrofolate  (cytosol)
   Genes: JX_bin_29_GM000255

7. Alanine glyoxylate aminotransferase  irreversible, EC 2.6.1.44
   L-Alanine + Glyoxylate <=> Glycine + Pyruvate  (cytosol)

8. Homoserine dehydrogenase  NADH   irreversible, EC 1.1.1.3
   L-Aspartate 4-semialdehyde + H+ + NADH <=> L-Homoserine + NAD+  (cytosol)

Genes: JX_bin_29_GM000255, JX_bin_29_GM000630, JX_bin_29_GM000323